# Nucleotide metabolism - Bifidobacterium pullorum subsp. gallinarum
KEGG pathway bgx01232
Organism: Bifidobacterium pullorum subsp. gallinarum (Prokaryotes > Bacteria > Actinomycetota > Bifidobacterium)
The steps and any description are KEGG's general ones. This genome's genes are matched to them by orthology.
Class: Pathway map

## Guanine ribonucleotide biosynthesis, IMP => GDP,GTP (module M00050, partly present)
1) IMP => Xanthosine 5'-phosphate. IMP + NAD+ + H2O <=> Xanthosine 5'-phosphate + NADH + H+ (R01130, EC 1.1.1.205). Catalysed by IMP dehydrogenase: ESN35_05800, guaB (ESN35_08165).
2) Xanthosine 5'-phosphate => GMP. ATP + Xanthosine 5'-phosphate + Ammonia <=> AMP + Diphosphate + GMP (R01230, EC 6.3.5.2). Catalysed by GMP synthase (glutamine-hydrolysing): guaA (ESN35_04535), ESN35_09585. Alternatively: ATP + Xanthosine 5'-phosphate + L-Glutamine + H2O <=> AMP + Diphosphate + GMP + L-Glutamate (R01231, EC 6.3.5.2). Catalysed by GMP synthase (glutamine-hydrolysing): guaA, ESN35_09585.
3) GMP <=> GDP. ATP + GMP <=> ADP + GDP (R00332, EC 2.7.4.8). Catalysed by guanylate kinase: ESN35_07675.
4) GDP <=> GTP. Reaction R00330. No gene is listed for this step.

## Deoxyribonucleotide biosynthesis, ADP/GDP/CDP/UDP => dATP/dGTP/dCTP/dUTP (module M00053, partly present)
1) ADP => dADP. dADP + Thioredoxin disulfide + H2O <=> Thioredoxin + ADP (R02017, EC 1.17.4.1). Catalysed by ribonucleoside-diphosphate reductase alpha chain: nrdE (ESN35_00210); ribonucleoside-diphosphate reductase beta chain: nrdF (ESN35_00205).
2) dADP <=> dATP. Reaction R01137. No gene is listed for this step.
3) New starting compound: GDP => dGDP. dGDP + Thioredoxin disulfide + H2O <=> GDP + Thioredoxin (R02019, EC 1.17.4.1). Catalysed by ribonucleoside-diphosphate reductase alpha chain: nrdE; ribonucleoside-diphosphate reductase beta chain: nrdF.
4) dGDP <=> dGTP. Reaction R01857. No gene is listed for this step.
5) New starting compound: CDP => dCDP. dCDP + Thioredoxin disulfide + H2O <=> Thioredoxin + CDP (R02024, EC 1.17.4.1). Catalysed by ribonucleoside-diphosphate reductase alpha chain: nrdE; ribonucleoside-diphosphate reductase beta chain: nrdF.
6) dCDP <=> dCTP. Reaction R02326. No gene is listed for this step.
7) New starting compound: UDP <=> dUDP. dUDP + Thioredoxin disulfide + H2O <=> Thioredoxin + UDP (R02018, EC 1.17.4.1). Catalysed by ribonucleoside-diphosphate reductase alpha chain: nrdE; ribonucleoside-diphosphate reductase beta chain: nrdF.
8) dUDP <=> dUTP. Reaction R02331. No gene is listed for this step.

## Pyrimidine deoxyribonucleotide biosynthesis, UDP => dTTP (module M00938, partly present)
1) UDP <=> dUDP. Reaction R02018 (nrdE, nrdF), as in step 7 of module M00053.
2) dUDP <=> dUTP. Reaction R02331. No gene is listed for this step.
3) dUTP => dUMP. dUTP + H2O <=> dUMP + Diphosphate (R02100, EC 3.6.1.23). Catalysed by dUTP diphosphatase: ESN35_03950.
4) dUMP => dTMP. dUMP + 5,10-Methylenetetrahydrofolate <=> Dihydrofolate + dTMP (R02101, EC 2.1.1.45). Catalysed by thymidylate synthase: ESN35_08590.
5) dTMP => dTDP. ATP + dTMP <=> ADP + dTDP (R02094, EC 2.7.4.9). Catalysed by dTMP kinase: tmk (ESN35_09820).
6) dTDP <=> dTTP. Reaction R02093. No gene is listed for this step.

## Adenine ribonucleotide biosynthesis, IMP => ADP,ATP (module M00049, partly present)
1) IMP => N6-(1,2-Dicarboxyethyl)-AMP. GTP + IMP + L-Aspartate <=> GDP + Orthophosphate + N6-(1,2-Dicarboxyethyl)-AMP (R01135, EC 6.3.4.4). Catalysed by adenylosuccinate synthase: ESN35_00830.
2) N6-(1,2-Dicarboxyethyl)-AMP => AMP. N6-(1,2-Dicarboxyethyl)-AMP <=> Fumarate + AMP (R01083, EC 4.3.2.2). Catalysed by adenylosuccinate lyase: ESN35_07580.
3) AMP <=> ADP. ATP + AMP <=> 2 ADP (R00127, EC 2.7.4.3). Catalysed by adenylate kinase: ESN35_08900.
4) ADP <=> ATP. Reaction R00331. No gene is listed for this step.

## Pyrimidine ribonucleotide biosynthesis, UMP => UDP/UTP,CDP/CTP (module M00052, partly present)
1) UMP <=> UDP. ATP + UMP <=> ADP + UDP (R00158, EC 2.7.4.22). Catalysed by uridylate kinase: ESN35_05765.
2) UDP <=> UTP. Reaction R00156. No gene is listed for this step.
3) UTP => CTP. ATP + UTP + Ammonia <=> ADP + Orthophosphate + CTP (R00571, EC 6.3.4.2). Catalysed by CTP synthase: ESN35_04665. Alternatively: ATP + UTP + L-Glutamine + H2O <=> ADP + Orthophosphate + CTP + L-Glutamate (R00573, EC 6.3.4.2). Catalysed by CTP synthase: ESN35_04665.
4) CTP <=> CDP. Reaction R00570. No gene is listed for this step.

## Guanine ribonucleotide degradation, GMP => Urate (module M00959, partly present)
1) GMP => Guanosine. Reaction R01227. No gene is listed for this step.
2) Guanosine <=> Guanine. Guanosine + Orthophosphate <=> Guanine + alpha-D-Ribose 1-phosphate (R02147, EC 2.4.2.1). Catalysed by purine-nucleoside/S-methyl-5'-thioadenosine phosphorylase / adenosine deaminase: ESN35_09280.
3) Guanine => Xanthine. Guanine + H2O <=> Xanthine + Ammonia (R01676, EC 3.5.4.3). Catalysed by guanine deaminase: ESN35_01485.
4) Xanthine => Urate. Reaction R02103 or R02107. No gene is listed for this step.

## Further reactions
* Adenosine => Inosine. Adenosine + H2O <=> Inosine + Ammonia (R01560, EC 3.5.4.4). Catalysed by purine-nucleoside/S-methyl-5'-thioadenosine phosphorylase / adenosine deaminase: ESN35_09280.
* Inosine <=> Hypoxanthine. Inosine + Orthophosphate <=> Hypoxanthine + alpha-D-Ribose 1-phosphate (R01863, EC 2.4.2.1). Catalysed by purine-nucleoside/S-methyl-5'-thioadenosine phosphorylase / adenosine deaminase: ESN35_09280.
* Adenine <=> AMP. AMP + Diphosphate <=> Adenine + 5-Phospho-alpha-D-ribose 1-diphosphate (R00190, EC 2.4.2.7). Catalysed by adenine phosphoribosyltransferase: ESN35_05455.
* Hypoxanthine => IMP. IMP + Diphosphate <=> Hypoxanthine + 5-Phospho-alpha-D-ribose 1-diphosphate (R01132, EC 2.4.2.8). Catalysed by hypoxanthine phosphoribosyltransferase: hpt (ESN35_08415).
* dGTP => Deoxyguanosine. dGTP + H2O <=> Deoxyguanosine + Triphosphate (R01856, EC 3.1.5.1). Catalysed by dGTPase: ESN35_07905.
* Guanine => GMP. GMP + Diphosphate <=> Guanine + 5-Phospho-alpha-D-ribose 1-diphosphate (R01229, EC 2.4.2.22, 2.4.2.8). Catalysed by hypoxanthine phosphoribosyltransferase: hpt; xanthine phosphoribosyltransferase: ESN35_04590.
* dGMP <=> dGDP. ATP + dGMP <=> ADP + dGDP (R02090, EC 2.7.4.8). Catalysed by guanylate kinase: ESN35_07675.
* Uracil => UMP. UMP + Diphosphate <=> Uracil + 5-Phospho-alpha-D-ribose 1-diphosphate (R00966, EC 2.4.2.9). Catalysed by uracil phosphoribosyltransferase: ESN35_01240.
* dUMP => dUDP. ATP + dUMP <=> ADP + dUDP (R02098, EC 2.7.4.9). Catalysed by dTMP kinase: tmk.
* dCTP => dUTP. dCTP + H2O <=> dUTP + Ammonia (R02325, EC 3.5.4.13). Catalysed by dCTP deaminase: ESN35_00510.
* dTTP => dTMP. dTTP + H2O <=> dTMP + Diphosphate (R11323, EC 3.6.1.-). Catalysed by nucleoside triphosphate pyrophosphatase: ESN35_01810.
* Adenosine <=> Adenine. Adenosine + Orthophosphate <=> Adenine + alpha-D-Ribose 1-phosphate (R01561, EC 2.4.2.1). Catalysed by purine-nucleoside/S-methyl-5'-thioadenosine phosphorylase / adenosine deaminase: ESN35_09280.
* Xanthine => Xanthosine 5'-phosphate. Xanthosine 5'-phosphate + Diphosphate <=> Xanthine + 5-Phospho-alpha-D-ribose 1-diphosphate (R02142, EC 2.4.2.22, 2.4.2.8). Catalysed by hypoxanthine phosphoribosyltransferase: hpt; xanthine phosphoribosyltransferase: ESN35_04590.
* ATP => dATP. ATP + Formate <=> dATP + CO2 + H2O (R11634, EC 1.1.98.6). Catalysed by ribonucleoside-triphosphate reductase (formate): nrdD (ESN35_02490).
* GTP => dGTP. GTP + Formate <=> dGTP + CO2 + H2O (R11633, EC 1.1.98.6). Catalysed by ribonucleoside-triphosphate reductase (formate): nrdD.
* UTP => UMP. UTP + H2O <=> UMP + Diphosphate (R00662, EC 3.6.1.-). Catalysed by nucleoside triphosphate pyrophosphatase: ESN35_01810.
* UTP => dUTP. UTP + Formate <=> dUTP + CO2 + H2O (R11635, EC 1.1.98.6). Catalysed by ribonucleoside-triphosphate reductase (formate): nrdD.
* CTP => CMP. CTP + H2O <=> CMP + Diphosphate (R00515, EC 3.6.1.-). Catalysed by nucleoside triphosphate pyrophosphatase: ESN35_01810.
* CTP => dCTP. CTP + Formate <=> dCTP + CO2 + H2O (R11636, EC 1.1.98.6). Catalysed by ribonucleoside-triphosphate reductase (formate): nrdD.
* XTP => Xanthosine 5'-phosphate. XTP + H2O <=> Xanthosine 5'-phosphate + Diphosphate (R02720, EC 3.6.1.66). Catalysed by XTP/dITP diphosphohydrolase: ESN35_09510.
* dITP => 2'-Deoxyinosine 5'-phosphate. dITP + H2O <=> 2'-Deoxyinosine 5'-phosphate + Diphosphate (R03531, EC 3.6.1.66). Catalysed by XTP/dITP diphosphohydrolase: ESN35_09510.
* dAMP <=> dADP. ATP + dAMP <=> ADP + dADP (R01547, EC 2.7.4.3). Catalysed by adenylate kinase: ESN35_08900.
